Glutathione metabolism in Clostridioides difficile R20291
Subsystem of Clostridium_difficile_R20291_SEED_model (csbl/Jenior_CdifficileGENRE_2021), a genome-scale metabolic model of Clostridioides difficile R20291. It holds 5 reactions and 14 genes.
The model file names no subsystems; reactions are grouped by the subsystem or pathway that their identifiers have in BiGG, VMH, KEGG or MetaCyc, so a group may be only a fragment of its pathway.

reaction | equation | compartment | EC | gene rule | PMID
gamma-L-Glutamyl-L-cysteinyl-glycine:spermidine amidase | H2O + Glutathionylspermidine <-> GSH + Spermidine | cytosol_0 | 3.5.1.-, 3.5.1.78 | 645463.3.peg.658 or 645463.3.peg.3227 or 645463.3.peg.2914 | -
glutathione gamma glutamylaminopeptidase | H2O + GSH <-> L-Glutamate + Cys-Gly | cytosol_0 | 2.3.2.2, 3.4.19.13 | 645463.3.peg.1464 | -
L cysteinylglycine dipeptidase | H2O + Cys-Gly <-> Glycine + L-Cysteine | cytosol_0 | 3.4.11.1, 3.4.11.2, 3.4.11.23 | (645463.3.peg.1598 or 645463.3.peg.103) or 645463.3.peg.1218 or (645463.3.peg.2656 or 645463.3.peg.2536 or 645463.3.peg.2384) | -
Thiosulfate:thiol sulfurtransferase | 2 GSH + H2S2O3 <-> H+ + Sulfite + Oxidized glutathione + H2S | cytosol_0 | 2.8.1.3 | 645463.3.peg.3743 or 645463.3.peg.3032 or 645463.3.peg.1196 | -
5 oxo L proline amidohydrolase ATP hydrolysing | 2 H2O + ATP + 5-Oxoproline -> ADP + Phosphate + L-Glutamate + H+ | cytosol_0 | 3.5.2.9 | 645463.3.peg.881 | -